Phenylalanine metabolism in Burkholderia sp. KJ006
Subsystem of Path2Models BMID000000142084, a genome-scale metabolic model of Burkholderia sp. KJ006. It holds 28 reactions and 43 genes.
The model assigns no subsystems; reactions are grouped by the KEGG pathway of their KEGG reaction, so a group may be only a fragment of its pathway. Arrows are two-way because the pipeline did not curate directions.

- H2O + 2-Hydroxy-6-oxonona-2,4-diene-1,9-dioate ⇌ H(+) + succinate(2-) + 2-Hydroxy-2,4-pentadienoate in the intracellular. 2-Hydroxy-6-oxonona-2,4-diene-1,9-dioate succinylhydrolase (EC 3.7.1.-), encoded by MYA_5000. KEGG R02603.
- H2O + 2-Hydroxy-2,4-pentadienoate ⇌ 4-hydroxy-2-oxopentanoate in the intracellular. R02601 (EC 4.2.1.-, 4.2.1.80), encoded by MYA_5004. KEGG R02601.
- pyruvate + acetaldehyde ⇌ 4-hydroxy-2-oxopentanoate in the intracellular. 4-hydroxy-2-oxopentanoate pyruvate-lyase (acetaldehyde-forming) (EC 4.1.3.39), encoded by MYA_5002. KEGG R00750.
- H2O + 2-hydroxy-6-ketononatrienedioate ⇌ H(+) + fumarate(2-) + 2-Hydroxy-2,4-pentadienoate in the intracellular. R06789 (EC 3.7.1.-, 3.7.1.14), encoded by MYA_5000. KEGG R06789.
- H(+) + 2-Hydroxy-6-oxonona-2,4-diene-1,9-dioate ⇌ dioxygen + 3-(2,3-dihydroxyphenyl)propanoate in the intracellular. R04376 (EC 1.13.11.16), encoded by MYA_5005. KEGG R04376.
- H2O + NAD(+) + 3-(2,3-dihydroxyphenyl)propanoate ⇌ H(+) + NADH(2-) + 3-(3-hydroxyphenyl)propanoate + dioxygen in the intracellular. 3-(3-hydroxyphenyl)propanoate,NADH:oxygen oxidoreductase (2-hydroxylating) (EC 1.14.13.127), encoded by MYA_0708 or MYA_5006 or MYA_5137. KEGG R06786.
- H(+) + NADH(2-) + 3-coumarate + dioxygen ⇌ 2,3-dihydroxy-trans-cinnamate + H2O + NAD(+) in the intracellular. (2E)-3-(3-hydroxyphenyl)prop-2-enoate,NADH:oxygen oxidoreductase (2-hydroxylating) (EC 1.14.13.127), encoded by MYA_0708 or MYA_5006 or MYA_5137. KEGG R06787.
- H(+) + 2-hydroxy-6-ketononatrienedioate ⇌ 2,3-dihydroxy-trans-cinnamate + dioxygen in the intracellular. R06788 (EC 1.13.11.16), encoded by MYA_5005. KEGG R06788.
- CO(2) + (2-hydroxyphenyl)acetate ⇌ keto-phenylpyruvate + dioxygen in the intracellular. Phenylpyruvate:oxygen oxidoreductase (hydroxylating,decarboxylating) (EC 1.13.11.27), encoded by MYA_0241 or MYA_3181 or MYA_4294. KEGG R01372.
- H(+) + NADH(2-) + dioxygen + (2E)-3-phenylprop-2-enoate ⇌ (2E)-3-(cis-5,6-dihydroxycyclohexa-1,3-dien-1-yl)prop-2-enoate + NAD(+) in the intracellular. trans-cinnamate,NADH:oxygen oxidoreductase (2,3-hydroxylating) (EC 1.14.12.19), encoded by MYA_3863 or MYA_3864. KEGG R06783.
- H(+) + NADH(2-) + 3-phenylpropionate + dioxygen ⇌ 3-(cis-5,6-dihydroxycyclohexa-1,3-dienyl)propanoate + NAD(+) in the intracellular. 3-phenylpropanoate,NADH:oxygen oxidoreductase (2,3-hydroxylating) (EC 1.14.12.19), encoded by MYA_3863 or MYA_3864. KEGG R06782.
- H(+) + NADH(2-) + 3-oxoadipyl-CoA(5-) ⇌ 3-hydroxyadipyl-CoA + NAD(+) in the intracellular. (S)-3-hydroxyacyl-CoA:NAD+ oxidoreductase (EC 1.1.1.157, 1.1.1.35), encoded by MYA_3010 or MYA_4149 or MYA_5198. KEGG R06941.
- H2O + 2,3-didehydroadipoyl-CoA ⇌ 3-hydroxyadipyl-CoA in the intracellular. (3S)-3-hydroxyacyl-CoA hydro-lyase (EC 4.2.1.17), encoded by MYA_0457 or MYA_2671. KEGG R06942.
- H(+) + NADH(2-) + acetyl-CoA(4-) ⇌ CoA + acetaldehyde + NAD(+) in the intracellular. acetaldehyde:NAD+ oxidoreductase (CoA-acetylating) (EC 1.2.1.10), encoded by MYA_5003. KEGG R00228.
- H2O + NAD(+) + L-phenylalanine ⇌ H(+) + NADH(2-) + NH4(+) + keto-phenylpyruvate in the intracellular. L-phenylalanine:NAD+ oxidoreductase (deaminating) (EC 1.4.1.20, 1.4.1.9), encoded by MYA_0345 or MYA_2002 or MYA_2566 or MYA_4283 or MYA_4334. KEGG R00688.
- H2O + D-phenylalanine zwitterion + an oxidized electron acceptor ⇌ NH4(+) + keto-phenylpyruvate + AH2 in the intracellular. D-phenylalanine:acceptor oxidoreductase (deaminating) (EC 1.4.99.1), encoded by MYA_0956 or MYA_1716 or MYA_2995. KEGG R01374.
- H(+) + H2O + 2-phenylacetamide ⇌ H(+) + NH4(+) + phenylacetate in the intracellular. 2-phenylacetamide amidohydrolase (EC 3.5.1.4), encoded by MYA_0199 or MYA_4789. KEGG R02540.
- H2O + dioxygen + L-phenylalanine ⇌ NH4(+) + keto-phenylpyruvate + hydrogen peroxide in the intracellular. L-Phenylalanine:oxygen oxidoreductase (deaminating) (EC 1.4.3.2), encoded by MYA_0345 or MYA_2002 or MYA_2566 or MYA_4283 or MYA_4334. KEGG R00689.
- 2-oxoglutarate + L-phenylalanine ⇌ keto-phenylpyruvate + L-glutamate in the intracellular. L-Phenylalanine:2-oxoglutarate aminotransferase (EC 2.6.1.1, 2.6.1.24, 2.6.1.42, 2.6.1.5, 2.6.1.57, 2.6.1.58, 2.6.1.60, 2.6.1.7, 2.6.1.9), encoded by MYA_2002 or MYA_4334 or MYA_0345 or MYA_2566 or MYA_4283. KEGG R00694.
- 2-oxoglutarate + D-phenylalanine zwitterion ⇌ keto-phenylpyruvate + D-glutamate in the intracellular. D-Phenylalanine:2-oxoglutarate aminotransferase (EC 2.6.1.21), encoded by MYA_2650. KEGG R01582.
- pyruvate + L-phenylalanine ⇌ keto-phenylpyruvate + L-alanine zwitterion in the intracellular. L-phenylalanine:pyruvate aminotransferase (EC 2.6.1.58), encoded by MYA_0345 or MYA_2002 or MYA_2566 or MYA_4283 or MYA_4334. KEGG R00692.
- diphosphate(3-) + AMP + phenylacetyl-CoA(4-) ⇌ CoA + ATP + phenylacetate in the intracellular. Phenylacetate:CoA ligase (EC 6.2.1.-, 6.2.1.30), encoded by MYA_0452 or MYA_4150. KEGG R02539.
- 5,6,7,8-tetrahydrobiopterin + dioxygen + L-phenylalanine ⇌ H2O + D-erythro-7,8-dihydrobiopterin + L-tyrosine zwitterion in the intracellular. L-Phenylalanine,tetrahydrobiopterin:oxygen oxidoreductase (4-hydroxylating) (EC 1.14.16.1), encoded by MYA_0073. KEGG R01795.
- dioxygen + L-phenylalanine ⇌ CO(2) + 2-phenylacetamide in the intracellular. L-Phenylalanine:oxygen 2-oxidoreductase (decarboxylating) (EC 1.11.1.21, 1.11.1.7), encoded by MYA_0634 or MYA_4792. KEGG R00698.
- H2O + 2-(1,2-epoxy-1,2-dihydrophenyl)acetyl-CoA + NADP(+) ⇌ H(+) + dioxygen + phenylacetyl-CoA(4-) + NADPH in the intracellular. phenylacetyl-CoA:oxygen oxidoreductase (1,2-epoxidizing) (EC 1.14.13.149), encoded by MYA_0248 or MYA_0249 or MYA_0250 or MYA_0251 or MYA_0252. KEGG R09838.
- benzoate + glycine ⇌ N-benzoylglycine + H2O in the intracellular. N-Benzoylglycine amidohydrolase (EC 3.5.1.32), encoded by MYA_1474 or MYA_3229 or MYA_5806. KEGG R01424.
- oxepin-CoA ⇌ 2-(1,2-epoxy-1,2-dihydrophenyl)acetyl-CoA in the intracellular. 2-(1,2-epoxy-1,2-dihydrophenyl)acetyl-CoA isomerase (EC 5.3.3.18), encoded by MYA_0454. KEGG R09837.
- CoA + 3-oxo-5,6-dehydrosuberyl-CoA ⇌ acetyl-CoA(4-) + 2,3-didehydroadipoyl-CoA in the intracellular. R09839, encoded by MYA_0454. KEGG R09839.